One subsystem of EMBL GEMs Lactobacillus helveticus CAUH18, a genome-scale metabolic model of Lactobacillus helveticus CAUH18: 6 reactions and 3 genes.
The model file names no subsystems; reactions are grouped by the subsystem or pathway that their identifiers have in BiGG, VMH, KEGG or MetaCyc, so a group may be only a fragment of its pathway.

1. Mevalonate kinase  atp, EC 2.7.1.36
   ATP + R Mevalonate → ADP + H+ + R 5 Phosphomevalonate  (cytosol)
   Genes: WP_014563486.1

2. Phosphomevalonate kinase, EC 2.7.4.2
   ATP + R 5 Phosphomevalonate → ADP + R 5 Diphosphomevalonate  (cytosol)
   Genes: WP_023060651.1

3. Diphosphomevalonate decarboxylase, EC 4.1.1.33
   ATP + R 5 Diphosphomevalonate → ADP + CO2 + Isopentenyl diphosphate + Phosphate  (cytosol)
   Genes: WP_014563485.1

4. Mevalonate kinase  ctp, EC 2.7.1.36
   CTP + R Mevalonate → CDP + H+ + R 5 Phosphomevalonate  (cytosol)
   Genes: WP_014563486.1

5. Mevalonate kinase  gtp, EC 2.7.1.36
   GTP + R Mevalonate → GDP + H+ + R 5 Phosphomevalonate  (cytosol)
   Genes: WP_014563486.1

6. Mevalonate kinase  utp, EC 2.7.1.36
   UTP + R Mevalonate → H+ + UDP + R 5 Phosphomevalonate  (cytosol)
   Genes: WP_014563486.1

Subsystem: Sterol Biosynthesis